Butanoate metabolism in Streptococcus pneumoniae 3063 00
Subsystem of AGORA2 Streptococcus pneumoniae 3063 00, a genome-scale metabolic model of Streptococcus pneumoniae 3063 00, version 2.01. It holds 4 reactions and 6 genes.

1. acetolactate decarboxylase (ACLDC), EC 4.1.1.5
   (S)-2-Acetolactate + proton => (R)-Acetoin + Carbon dioxide  (cytosol)
   Genes: SPAR135_RS09365

2. acetoin dehydrogenase complex (ACTNDH), EC 2.3.1.190
   (R)-Acetoin + Coenzyme A + Nicotinamide adenine dinucleotide <=> Acetaldehyde + Acetyl-CoA + proton + Nicotinamide adenine dinucleotide - reduced  (cytosol)
   Genes: SPAR135_RS07890 and SPAR135_RS07885 and SPAR135_RS07875 and SPAR135_RS07880

3. R R butanediol dehydrogenase (BTDD_RR), EC 1.1.1.4
   R R 2 3 Butanediol + Nicotinamide adenine dinucleotide <=> (R)-Acetoin + proton + Nicotinamide adenine dinucleotide - reduced  (cytosol)
   Genes: SPAR135_RS05225

4. (S,S)-Butane-2,3-diol:NAD+ oxidoreductase (SBTDOX), EC 1.1.1.76
   (S,S)-2,3-Butanediol + Nicotinamide adenine dinucleotide <=> (S)-Acetoin + proton + Nicotinamide adenine dinucleotide - reduced  (cytosol)
   Genes: SPAR135_RS05225

Genes: SPAR135_RS09365, SPAR135_RS07890, SPAR135_RS07885, SPAR135_RS07875, SPAR135_RS07880, SPAR135_RS05225